One subsystem of iGbb08 (igorshribeiro/dissertacao-ufma), a genome-scale metabolic model of an organism or community that the file does not name: 10 reactions and 11 genes.
The model file names no subsystems; reactions are grouped by the subsystem or pathway that their identifiers have in BiGG, VMH, KEGG or MetaCyc, so a group may be only a fragment of its pathway.

- ATP + Alpha-D-Ribose 5-phosphate ⇌ AMP + H+ + 5-Phospho-alpha-D-ribose 1-diphosphate in the cytosol. Phosphoribosylpyrophosphate synthetase (EC 2.7.6.1), encoded by MBL1209023_1 or MBL1210421_1.
- ATP + 5-Phospho-alpha-D-ribose 1-diphosphate → Diphosphate + 1-(5-Phosphoribosyl)-ATP in the cytosol. ATP phosphoribosyltransferase (EC 2.4.2.17), encoded by MBL1210143_1.
- H2O + 1-(5-Phosphoribosyl)-ATP → H+ + Diphosphate + 1-(5-Phosphoribosyl)-AMP in the cytosol. Phosphoribosyl-ATP pyrophosphatase (EC 3.6.1.31), encoded by MBL1210657_1.
- H2O + 1-(5-Phosphoribosyl)-AMP → 1-(5-Phosphoribosyl)-5-[(5-phosphoribosylamino)methylideneamino]imidazole-4-carboxamide in the cytosol. Phosphoribosyl-AMP cyclohydrolase (EC 3.5.4.19), encoded by MBL1210657_1.
- 1-(5-Phosphoribosyl)-5-[(5-phosphoribosylamino)methylideneamino]imidazole-4-carboxamide ⇌ 5-[(5-phospho-1-deoxyribulos-1-ylamino)methylideneamino]-1-(5-phosphoribosyl)imidazole-4-carboxamide in the cytosol. 1-(5-phosphoribosyl)-5-[(5-phosphoribosylamino)methylideneamino)imidazole-4-carboxamide isomerase (EC 5.3.1.16), encoded by MBL1209025_1.
- L-Glutamine + 5-[(5-phospho-1-deoxyribulos-1-ylamino)methylideneamino]-1-(5-phosphoribosyl)imidazole-4-carboxamide → 5-Amino-1-(5-Phospho-D-ribosyl)imidazole-4-carboxamide + D-erythro-1-(Imidazol-4-yl)glycerol 3-phosphate + L-Glutamate + H+ in the cytosol. Imidazole-glycerol-3-phosphate synthase (EC 4.1.3.-), encoded by MBL1208769_1 or MBL1210492_1.
- D-erythro-1-(Imidazol-4-yl)glycerol 3-phosphate → H2O + 3-(Imidazol-4-yl)-2-oxopropyl phosphate in the cytosol. Imidazoleglycerol-phosphate dehydratase (EC 4.2.1.19), encoded by MBL1210813_1.
- L-Glutamate + 3-(Imidazol-4-yl)-2-oxopropyl phosphate → 2-Oxoglutarate + L-Histidinol phosphate in the cytosol. Histidinol-phosphate transaminase (EC 2.6.1.9), encoded by MBL1210544_1.
- H2O + L-Histidinol phosphate → L-Histidinol + Phosphate in the cytosol. Histidinol-phosphatase (EC 3.1.3.15), encoded by MBL1209199_1.
- H2O + L-Histidinol + 2 NAD+ → 3 H+ + L-Histidine + 2 NADH in the cytosol. Histidinol dehydrogenase (EC 1.1.1.23), encoded by MBL1210820_1.

Subsystem: Histidine metabolism